Cardiolipin Biosynthesis CL(16:0/22:0/22:0/22:0) (SMP0081227, PW082243)

Organism: Arabidopsis thaliana
Category: Metabolic

Summary
Cardiolipin (CL) is an important component of the inner mitochondrial membrane, and it is essential for the optimal function of numerous enzymes that are involved in mitochondrial energy metabolism (Wikipedia). Cardiolipin biosynthesis occurs mainly in the mitochondria. All membrane-localized enzymes are coloured dark green in the image. First, dihydroxyacetone phosphate (or glycerone phosphate) from glycolysis is used by the chloroplastic enzyme glycerol-3-phosphate dehydrogenase [NAD(+)] to synthesize sn-glycerol 3-phosphate. Second, the mitochondrial enzyme glycerol-3-phosphate acyltransferase esterifies an acyl-group to the sn-1 position of sn-glycerol 3-phosphate to form 1-acyl-sn-glycerol 3-phosphate (lysophosphatidic acid or LPA). Third, the enzyme 1-acyl-sn-glycerol-3-phosphate acyltransferase converts LPA into phosphatidic acid (PA or 1,2-diacyl-sn-glycerol 3-phosphate) by esterifying an acyl-group to the sn-2 position of the glycerol backbone. PA is then transferred to the inner mitochondrial membrane to continue cardiolipin synthesis. Fourth, magnesium-dependent phosphatidate cytidylyltransferase catalyzes the conversion of PA into CDP-diacylglycerol. Fifth, CDP-diacylglycerol--glycerol-3-phosphate 3-phosphatidyltransferase synthesizes phosphatidylglycerophosphate (PGP). Sixth, phosphatidylglycerophosphatase and protein-tyrosine phosphatase dephosphorylates PGP to form phosphatidylglycerol (PG). Last, cardiolipin synthase catalyzes the synthesis of cardiolipin by transferring a phosphatidyl group from a second CDP-diacylglycerol to PG. It requires a divalent metal cation cofactor.

Reactions and transport
1. NADH + Dihydroxyacetone phosphate + Hydrogen Ion => NAD + Glycerol 3-phosphate; catalyst: Glycerol-3-phosphate dehydrogenase [NAD(+)], chloroplastic (DHAPRD)
2. Palmityl-CoA + Glycerol 3-phosphate => Coenzyme A + LPA(16:0/0:0); catalyst: glycerol-3-phosphate acyltransferase 1 (GPAT1)
3. Docosanoyl-CoA + LPA(16:0/0:0) => Coenzyme A + PA(16:0/22:0); catalyst: 1-acyl-sn-glycerol-3-phosphate acyltransferase 3 (LPAT3)
4. Transport: PA(16:0/22:0) [Mitochondrial Outer Membrane] => PA(16:0/22:0) [Mitochondrial Inner Membrane]
5. Cytidine triphosphate + PA(16:0/22:0) => CDP-DG(16:0/22:0) + Pyrophosphate; catalyst: Phosphatidate cytidylyltransferase 1 (CDS1); EC 2.7.7.41
6. CDP-DG(16:0/22:0) + Glycerol 3-phosphate => Cytidine monophosphate + PGP(16:0/22:0); catalyst: CDP-diacylglycerol--glycerol-3-phosphate 3-phosphatidyltransferase 1, chloroplastic (PGP1); EC 2.7.8.5
7. Water + PGP(16:0/22:0) => PG(16:0/22:0) + Phosphate; catalyst: Putative dual specificity protein phosphatase DSP8 (AT2G35680)
8. PG(16:0/22:0) + CDP-DG(22:0/22:0) => Cytidine monophosphate + CL(16:0/22:0/22:0/22:0); catalyst: Cardiolipin synthase (CMP-forming), mitochondrial (CLS)

Linked pathways
Glycolysis via Dihydroxyacetone phosphate

Proteins
Cardiolipin synthase (CMP-forming), mitochondrial (CLS, Q93YW7); Phosphatidate cytidylyltransferase 1 (CDS1, O04928); 1-acyl-sn-glycerol-3-phosphate acyltransferase 3 (LPAT3, Q9SYC8); Putative dual specificity protein phosphatase DSP8 (AT2G35680, Q9ZQP1); glycerol-3-phosphate acyltransferase 1 (GPAT1, Q9SHJ5); CDP-diacylglycerol--glycerol-3-phosphate 3-phosphatidyltransferase 1, chloroplastic (PGP1, O80952); Glycerol-3-phosphate dehydrogenase [NAD(+)] 1, chloroplastic (DHAPRD, Q9SCX9)

Metabolites
CDP-DG(16:0/22:0); CDP-DG(22:0/22:0); CL(16:0/22:0/22:0/22:0); Coenzyme A; Cytidine monophosphate; Cytidine triphosphate; Dihydroxyacetone phosphate; Docosanoyl-CoA; Glycerol 3-phosphate; Hydrogen Ion; LPA(16:0/0:0); NAD; NADH; PA(16:0/22:0); PG(16:0/22:0); PGP(16:0/22:0); Palmityl-CoA; Phosphate; Pyrophosphate; Water